One subsystem of Path2Models BMID000000141050, a genome-scale metabolic model of Clostridium kluyveri (strain NBRC 12016): 29 reactions and 44 genes.
The model assigns no subsystems; reactions are grouped by the KEGG pathway of their KEGG reaction, so a group may be only a fragment of its pathway. Arrows are two-way because the pipeline did not curate directions.

- H2O + D-glyceraldehyde 3-phosphate + L-tryptophan zwitterion <=> L-serine + (1S,2R)-1-C-(indol-3-yl)glycerol 3-phosphate(2-) in the intracellular. L-serine hydro-lyase [adding 1-C-(indol-3-yl)glycerol 3-phosphate; L-tryptophan and glyceraldehyde-3-phosphate-forming] (EC 4.2.1.20), encoded by CKR_1175 or CKR_1176 or CKR_2707 or MetaCyc_GJNQ_1220_MONOMER or MetaCyc_GJNQ_2756_MONOMER.
- indole + D-glyceraldehyde 3-phosphate <=> (1S,2R)-1-C-(indol-3-yl)glycerol 3-phosphate(2-) in the intracellular. (1S,2R)-1-C-(indol-3-yl)glycerol 3-phosphate D-glyceraldehyde-3-phosphate-lyase (EC 4.1.2.8, 4.2.1.20), encoded by CKR_1176 or MetaCyc_GJNQ_1220_MONOMER or MetaCyc_GJNQ_1221_MONOMER or MetaCyc_GJNQ_2756_MONOMER.
- H(+) + 1-(2-carboxylatophenylamino)-1-deoxy-D-ribulose 5-phosphate(3-) <=> CO(2) + H2O + (1S,2R)-1-C-(indol-3-yl)glycerol 3-phosphate(2-) in the intracellular. 1-(2-Carboxyphenylamino)-1-deoxy-D-ribulose-5-phosphate carboxy-lyase(cyclizing) (EC 4.1.1.48), encoded by CKR_1173 or MetaCyc_GJNQ_1218_MONOMER.
- H(+) + prephenate <=> CO(2) + H2O + keto-phenylpyruvate in the intracellular. prephenate hydro-lyase (decarboxylating; phenylpyruvate-forming) (EC 1.3.1.12, 4.2.1.51, 4.2.1.91), encoded by CKR_0706.
- H(+) + L-arogenate(1-) <=> CO(2) + H2O + L-phenylalanine in the intracellular. L-arogenate hydro-lyase (decarboxylating; L-phenylalanine-forming) (EC 4.2.1.51, 4.2.1.91), encoded by CKR_0706.
- prephenate + NAD(+) <=> NADH(2-) + CO(2) + 3-(4-hydroxyphenyl)pyruvate in the intracellular. Prephenate:NAD+ oxidoreductase(decarboxylating) (EC 1.3.1.12, 1.3.1.43, 1.3.1.52), encoded by CKR_0702.
- 2-oxoglutarate + L-tyrosine zwitterion <=> 3-(4-hydroxyphenyl)pyruvate + L-glutamate in the intracellular. L-tyrosine:2-oxoglutarate aminotransferase (EC 2.6.1.1, 2.6.1.5, 2.6.1.57, 2.6.1.9), encoded by CKR_0802 or CKR_1346 or CKR_1460 or CKR_1192.
- CO(2) + 3-(4-hydroxyphenyl)pyruvate + NADPH <=> NADP(+) + prephenate in the intracellular. Prephenate:NADP+ oxidoreductase(decarboxylating) (EC 1.3.1.13, 1.3.1.43), encoded by CKR_0702.
- H(+) + NADPH + 3-Dehydroshikimate <=> NADP(+) + shikimate in the intracellular. Shikimate:NADP+ 3-oxidoreductase (EC 1.1.1.25, 1.1.1.282), encoded by CKR_0707 or CKR_0912 or CKR_0918 or MetaCyc_GJNQ_957_MONOMER or MetaCyc_GJNQ_963_MONOMER.
- H(+) + 3-phosphoshikimate + ADP <=> ATP + shikimate in the intracellular. ATP:shikimate 3-phosphotransferase (EC 2.7.1.71), encoded by CKR_0708 or MetaCyc_GJNQ_737_MONOMER.
- 3-Dehydroshikimate + pyrroloquinoline quinol(3-) <=> pyrroloquinoline quinone + shikimate in the intracellular. Shikimate:pyrroloquinoline-quinone 3-oxidoreductase (EC 1.1.5.8, 1.1.99.25), encoded by CKR_0707 or CKR_0912 or CKR_0918.
- H(+) + NADH(2-) + 3-Dehydroshikimate <=> shikimate + NAD(+) in the intracellular. shikimate:NAD+ 3-oxidoreductase (EC 1.1.1.-, 1.1.1.25, 1.1.1.282), encoded by CKR_0707 or CKR_0912 or CKR_0918.
- H2O + NAD(+) + L-phenylalanine <=> H(+) + NADH(2-) + NH4(+) + keto-phenylpyruvate in the intracellular. L-phenylalanine:NAD+ oxidoreductase (deaminating) (EC 1.4.1.20, 1.4.1.9), encoded by CKR_0802 or CKR_1192 or CKR_1346 or CKR_1460.
- H(+) + anthranilate + H2O + pyruvate <=> NH4(+) + chorismate(2-) in the intracellular. chorismate pyruvate-lyase (amino-accepting; anthranilate-forming) (EC 4.1.3.27), encoded by CKR_1170 or CKR_1171.
- chorismate(2-) + phosphate <=> 5-O-(1-carboxylatovinyl)-3-phosphonatoshikimate in the intracellular. 5-O-(1-Carboxyvinyl)-3-phosphoshikimate phosphate-lyase (chorismate-forming) (EC 4.2.3.5), encoded by CKR_0705 or MetaCyc_GJNQ_739_MONOMER.
- 3-phosphoshikimate + phosphoenolpyruvate <=> 5-O-(1-carboxylatovinyl)-3-phosphonatoshikimate + phosphate in the intracellular. Phosphoenolpyruvate:3-phosphoshikimate 5-O-(1-carboxyvinyl)-transferase (EC 2.5.1.19), encoded by CKR_0704 or MetaCyc_GJNQ_738_MONOMER.
- H(+) + anthranilate + pyruvate + L-glutamate <=> chorismate(2-) + L-glutamine zwitterion in the intracellular. Chorismate pyruvate-lyase (amino-accepting) (EC 4.1.3.27), encoded by CKR_1170 or CKR_1171 or MetaCyc_GJNQ_1215_MONOMER.
- chorismate(2-) <=> prephenate in the intracellular. Chorismate pyruvatemutase (EC 5.4.99.5), encoded by CKR_0706 or CKR_0771.
- H2O + dioxygen + L-phenylalanine <=> NH4(+) + keto-phenylpyruvate + hydrogen peroxide in the intracellular. L-Phenylalanine:oxygen oxidoreductase (deaminating) (EC 1.4.3.2), encoded by CKR_0802 or CKR_1192 or CKR_1346 or CKR_1460.
- H(+) + H2O + dioxygen + L-tyrosine zwitterion <=> H(+) + NH4(+) + 3-(4-hydroxyphenyl)pyruvate + hydrogen peroxide in the intracellular. L-Tyrosine:oxygen oxidoreductase (deaminating) (EC 1.4.3.2), encoded by CKR_0802 or CKR_1192 or CKR_1346 or CKR_1460.
- pyruvate + L-tyrosine zwitterion <=> 3-(4-hydroxyphenyl)pyruvate + L-alanine zwitterion in the intracellular. L-tyrosine:pyruvate aminotransferase (EC 2.6.1.58), encoded by CKR_0802 or CKR_1192 or CKR_1346 or CKR_1460.
- pyruvate + L-phenylalanine <=> keto-phenylpyruvate + L-alanine zwitterion in the intracellular. L-phenylalanine:pyruvate aminotransferase (EC 2.6.1.58), encoded by CKR_0802 or CKR_1192 or CKR_1346 or CKR_1460.
- 2-oxoglutarate + L-phenylalanine <=> keto-phenylpyruvate + L-glutamate in the intracellular. L-Phenylalanine:2-oxoglutarate aminotransferase (EC 2.6.1.1, 2.6.1.24, 2.6.1.42, 2.6.1.5, 2.6.1.57, 2.6.1.58, 2.6.1.60, 2.6.1.7, 2.6.1.9), encoded by CKR_1192 or CKR_0802 or CKR_1346 or CKR_1460 or MetaCyc_GJNQ_655_MONOMER or MetaCyc_GJNQ_838_MONOMER or MetaCyc_GJNQ_1391_MONOMER or MetaCyc_GJNQ_1505_MONOMER.
- H2O + L-tryptophan zwitterion <=> indole + L-serine in the intracellular. L-serine hydro-lyase (adding indole; L-tryptophan-forming) (EC 4.2.1.122, 4.2.1.20), encoded by CKR_1175 or CKR_2707 or CKR_1176 or MetaCyc_GJNQ_1220_MONOMER or MetaCyc_GJNQ_2756_MONOMER.
- H2O + D-erythrose 4-phosphate(2-) + phosphoenolpyruvate <=> 7-phospho-2-dehydro-3-deoxy-D-arabino-heptonate + phosphate in the intracellular. Phosphoenolpyruvate:D-erythrose-4-phosphate C-(1-carboxyvinyl)transferase (phosphate hydrolysing, 2-carboxy-2-oxoethyl-forming) (EC 2.5.1.54, 4.1.2.15), encoded by CKR_0701 or CKR_2586 or MetaCyc_GJNQ_735_MONOMER or MetaCyc_GJNQ_2632_MONOMER.
- (-)-3-dehydroquinate + phosphate <=> 7-phospho-2-dehydro-3-deoxy-D-arabino-heptonate in the intracellular. 2-Dehydro-3-deoxy-D-arabino-heptonate 7-phosphate phosphate-lyase (cyclyzing) (EC 4.2.3.4, 4.6.1.3), encoded by CKR_0703 or MetaCyc_GJNQ_737_MONOMER.
- anthranilate + 5-phosphoribosyl diphosphate <=> diphosphate(3-) + N-(5-phosphonato-beta-D-ribosyl)anthranilate in the intracellular. N-(5-Phospho-D-ribosyl)anthranilate:pyrophosphate phosphoribosyl-transferase (EC 2.4.2.18), encoded by CKR_1172 or MetaCyc_GJNQ_1217_MONOMER.
- N-(5-phosphonato-beta-D-ribosyl)anthranilate <=> 1-(2-carboxylatophenylamino)-1-deoxy-D-ribulose 5-phosphate(3-) in the intracellular. N-(5-Phospho-beta-D-ribosyl)anthranilate ketol-isomerase (EC 5.3.1.24), encoded by CKR_1174 or MetaCyc_GJNQ_1219_MONOMER.
- H2O + 3-Dehydroshikimate <=> (-)-3-dehydroquinate in the intracellular. 3-Dehydroquinate hydro-lyase (EC 4.2.1.10), encoded by CKR_0911 or MetaCyc_GJNQ_956_MONOMER.

Subsystem: Phenylalanine, tyrosine and tryptophan biosynthesis